# Pyrimidine metabolism - Hydrogenophaga sp. ANAO-22
KEGG pathway hyda00240
Organism: Hydrogenophaga sp. ANAO-22 (Prokaryotes > Bacteria > Betaproteobacteria > Hydrogenophaga)
Derived from the reference map by orthology, which does not show that the pathway is active here.
Class: Metabolism > Nucleotide metabolism

[Pyrimidine deoxyribonucleotide biosynthesis, UDP => dTTP (module M00938, complete in this genome)]
1) UDP => dUDP. dUDP + Thioredoxin disulfide + H2O <=> Thioredoxin + UDP (R02018, EC 1.17.4.1). Catalysed by ribonucleoside-diphosphate reductase alpha chain: ABSY19_05685, ABSY19_18860; ribonucleoside-diphosphate reductase beta chain: ABSY19_18855.
2) dUDP <=> dUTP. ATP + dUDP <=> ADP + dUTP (R02331, EC 2.7.4.6). Catalysed by nucleoside-diphosphate kinase: ndk (ABSY19_01470).
3) dUTP => dUMP. dUTP + H2O <=> dUMP + Diphosphate (R02100, EC 3.6.1.23). Catalysed by dUTP diphosphatase: dut (ABSY19_04765).
4) dUMP => dTMP. dUMP + 5,10-Methylenetetrahydrofolate <=> Dihydrofolate + dTMP (R02101, EC 2.1.1.45). Catalysed by thymidylate synthase: ABSY19_03395.
5) dTMP => dTDP. ATP + dTMP <=> ADP + dTDP (R02094, EC 2.7.4.9). Catalysed by dTMP kinase: tmk (ABSY19_28300).
6) dTDP <=> dTTP. ATP + dTDP <=> ADP + dTTP (R02093, EC 2.7.4.6). Catalysed by nucleoside-diphosphate kinase: ndk.

[Pyrimidine ribonucleotide biosynthesis, UMP => UDP/UTP,CDP/CTP (module M00052, complete in this genome)]
1) UMP <=> UDP. ATP + UMP <=> ADP + UDP (R00158, EC 2.7.4.22). Catalysed by uridylate kinase: pyrH (ABSY19_01685).
2) UDP <=> UTP. ATP + UDP <=> ADP + UTP (R00156, EC 2.7.4.6). Catalysed by nucleoside-diphosphate kinase: ndk.
3) UTP => CTP. ATP + UTP + Ammonia <=> ADP + Orthophosphate + CTP (R00571, EC 6.3.4.2). Catalysed by CTP synthase: ABSY19_04055. Alternatively: ATP + UTP + L-Glutamine + H2O <=> ADP + Orthophosphate + CTP + L-Glutamate (R00573, EC 6.3.4.2). Catalysed by CTP synthase: ABSY19_04055.
4) CTP <=> CDP. ATP + CDP <=> ADP + CTP (R00570, EC 2.7.4.6). Catalysed by nucleoside-diphosphate kinase: ndk.

[Deoxyribonucleotide biosynthesis, ADP/GDP/CDP/UDP => dATP/dGTP/dCTP/dUTP (module M00053, complete in this genome)]
1) ADP => dADP. dADP + Thioredoxin disulfide + H2O <=> Thioredoxin + ADP (R02017, EC 1.17.4.1). Catalysed by ribonucleoside-diphosphate reductase alpha chain: ABSY19_05685, ABSY19_18860; ribonucleoside-diphosphate reductase beta chain: ABSY19_18855.
2) dADP => dATP. ATP + dADP <=> ADP + dATP (R01137, EC 2.7.4.6). Catalysed by nucleoside-diphosphate kinase: ndk.
3) New starting compound: GDP => dGDP. dGDP + Thioredoxin disulfide + H2O <=> GDP + Thioredoxin (R02019, EC 1.17.4.1). Catalysed by ribonucleoside-diphosphate reductase alpha chain: ABSY19_05685, ABSY19_18860; ribonucleoside-diphosphate reductase beta chain: ABSY19_18855.
4) dGDP => dGTP. ATP + dGDP <=> ADP + dGTP (R01857, EC 2.7.4.6). Catalysed by nucleoside-diphosphate kinase: ndk.
5) New starting compound: CDP => dCDP. dCDP + Thioredoxin disulfide + H2O <=> Thioredoxin + CDP (R02024, EC 1.17.4.1). Catalysed by ribonucleoside-diphosphate reductase alpha chain: ABSY19_05685, ABSY19_18860; ribonucleoside-diphosphate reductase beta chain: ABSY19_18855.
6) dCDP <=> dCTP. ATP + dCDP <=> ADP + dCTP (R02326, EC 2.7.4.6). Catalysed by nucleoside-diphosphate kinase: ndk.
7) New starting compound: UDP => dUDP. Reaction R02018 (ABSY19_05685, ABSY19_18860, ABSY19_18855), as in step 1 of module M00938.
8) dUDP <=> dUTP. Reaction R02331 (ndk), as in step 2 of module M00938.

[De novo pyrimidine biosynthesis, glutamine (+ PRPP) => UMP (module M00051, partly present)]
1) L-Glutamine => Carbamoyl phosphate. 2 ATP + L-Glutamine + HCO3- + H2O <=> 2 ADP + Orthophosphate + L-Glutamate + Carbamoyl phosphate (R00575, EC 6.3.5.5). Catalysed by carbamoyl-phosphate synthase large subunit: carB (ABSY19_01610); carbamoyl-phosphate synthase small subunit: carA (ABSY19_01615).
2) Carbamoyl phosphate => N-Carbamoyl-L-aspartate. Reaction R01397. No gene is listed for this step.
3) N-Carbamoyl-L-aspartate <=> (S)-Dihydroorotate. (S)-Dihydroorotate + H2O <=> N-Carbamoyl-L-aspartate (R01993, EC 3.5.2.3). Catalysed by dihydroorotase: ABSY19_14700, pyrC (ABSY19_18540), ABSY19_19195, pyrC (ABSY19_22335).
4) (S)-Dihydroorotate <=> Orotate. (S)-Dihydroorotate + Quinone <=> Orotate + Hydroquinone (R01868, EC 1.3.5.2). Catalysed by dihydroorotate dehydrogenase: ABSY19_26740. Alternatively: (S)-Dihydroorotate + NAD+ <=> Orotate + H+ + NADH (R01869, EC 1.3.1.14). Catalysed by dihydroorotate dehydrogenase electron transfer subunit: ABSY19_22320; dihydroorotate dehydrogenase (NAD+) catalytic subunit: ABSY19_22325.
5) Orotate + 5-Phospho-alpha-D-ribose 1-diphosphate <=> Orotidine 5'-phosphate. Orotidine 5'-phosphate + Diphosphate <=> Orotate + 5-Phospho-alpha-D-ribose 1-diphosphate (R01870, EC 2.4.2.10). Catalysed by orotate phosphoribosyltransferase: pyrE (ABSY19_12980), ABSY19_22350.
6) Orotidine 5'-phosphate => UMP. Orotidine 5'-phosphate <=> UMP + CO2 (R00965, EC 4.1.1.23). Catalysed by orotidine-5'-phosphate decarboxylase: pyrF (ABSY19_16680).

[Pyrimidine degradation, uracil => beta-alanine, thymine => 3-aminoisobutanoate (module M00046, partly present)]
1) Uracil <=> 5,6-Dihydrouracil. Reaction R00978 or R00977. No gene is listed for this step.
2) 5,6-Dihydrouracil <=> 3-Ureidopropionate. 5,6-Dihydrouracil + H2O <=> 3-Ureidopropionate (R02269, EC 3.5.2.2). Catalysed by dihydropyrimidinase: hydA (ABSY19_11925).
3) 3-Ureidopropionate => beta-Alanine. 3-Ureidopropionate + H2O <=> beta-Alanine + CO2 + Ammonia (R00905, EC 3.5.1.6). Catalysed by beta-ureidopropionase / N-carbamoyl-L-amino-acid hydrolase: uraD (ABSY19_21945), ABSY19_22330.
4) New starting compound: Thymine <=> (R)-5,6-Dihydrothymine. Reaction R01415 or R11026. No gene is listed for this step.
5) (R)-5,6-Dihydrothymine <=> (R)-3-Ureidoisobutyrate. (R)-5,6-Dihydrothymine + H2O <=> (R)-3-Ureidoisobutyrate (R03055, EC 3.5.2.2). Catalysed by dihydropyrimidinase: hydA.
6) (R)-3-Ureidoisobutyrate => (R)-3-Amino-2-methylpropanoate. (R)-3-Ureidoisobutyrate + H2O <=> (R)-3-Amino-2-methylpropanoate + CO2 + Ammonia (R04666, EC 3.5.1.6). Catalysed by beta-ureidopropionase / N-carbamoyl-L-amino-acid hydrolase: uraD, ABSY19_22330.

[Further reactions]
- 3-Oxopropanoate => 3-Hydroxypropanoate. 3-Hydroxypropanoate + NADP+ <=> 3-Oxopropanoate + NADPH + H+ (R09289, EC 1.1.1.-). Catalysed by 3-hydroxypropanoate dehydrogenase: ABSY19_02035.
- Uracil => UMP. UMP + Diphosphate <=> Uracil + 5-Phospho-alpha-D-ribose 1-diphosphate (R00966, EC 2.4.2.9). Catalysed by uracil phosphoribosyltransferase: upp (ABSY19_08040); pyrimidine operon attenuation protein / uracil phosphoribosyltransferase: pyrR (ABSY19_19185).
- UMP => Uridine. UMP + H2O <=> Uridine + Orthophosphate (R00963, EC 3.1.3.5). Catalysed by 5'-nucleotidase: ABSY19_09260; 5'/3'-nucleotidase: surE (ABSY19_25045).
- Uridine <=> Uracil. Uridine + Orthophosphate <=> Uracil + alpha-D-Ribose 1-phosphate (R01876, EC 2.4.2.2). Catalysed by purine/pyrimidine-nucleoside phosphorylase: ABSY19_06360.
- dUMP => dUDP. ATP + dUMP <=> ADP + dUDP (R02098, EC 2.7.4.9). Catalysed by dTMP kinase: tmk.
- dUMP => Deoxyuridine. dUMP + H2O <=> Deoxyuridine + Orthophosphate (R02102, EC 3.1.3.5). Catalysed by 5'-nucleotidase: ABSY19_09260; 5'/3'-nucleotidase: surE.
- dTMP => Thymidine. dTMP + H2O <=> Thymidine + Orthophosphate (R01569, EC 3.1.3.5). Catalysed by 5'-nucleotidase: ABSY19_09260; 5'/3'-nucleotidase: surE.
- Thymidine <=> Thymine + 2-Deoxy-D-ribose 1-phosphate. Thymidine + Orthophosphate <=> Thymine + 2-Deoxy-D-ribose 1-phosphate (R01570, EC 2.4.2.2). Catalysed by purine/pyrimidine-nucleoside phosphorylase: ABSY19_06360.
- dTTP => dTMP. dTTP + H2O <=> dTMP + Diphosphate (R11323, EC 3.6.1.-). Catalysed by nucleoside triphosphate pyrophosphatase: ABSY19_27840.
- UTP => UMP. UTP + H2O <=> UMP + Diphosphate (R00662, EC 3.6.1.-). Catalysed by nucleoside triphosphate pyrophosphatase: ABSY19_27840.
- CTP => CMP. CTP + H2O <=> CMP + Diphosphate (R00515, EC 3.6.1.-). Catalysed by nucleoside triphosphate pyrophosphatase: ABSY19_27840.
- Cytosine => Uracil. Cytosine + H2O <=> Uracil + Ammonia (R00974, EC 3.5.4.1). Catalysed by cytosine/creatinine deaminase: ABSY19_01865, ABSY19_17300; cytosine/creatinine deaminase: ABSY19_25725.
- Cytosine <=> Cytidine. Cytidine + Orthophosphate <=> Cytosine + alpha-D-Ribose 1-phosphate (R02296, EC 2.4.2.2). Catalysed by purine/pyrimidine-nucleoside phosphorylase: ABSY19_06360.
- CMP => Cytidine. CMP + H2O <=> Cytidine + Orthophosphate (R00511, EC 3.1.3.5). Catalysed by 5'-nucleotidase: ABSY19_09260; 5'/3'-nucleotidase: surE.
- dCMP => Deoxycytidine. dCMP + H2O <=> Deoxycytidine + Orthophosphate (R01664, EC 3.1.3.5). Catalysed by 5'-nucleotidase: ABSY19_09260; 5'/3'-nucleotidase: surE.
- 2'-Deoxy-5-hydroxymethylcytidine-5'-diphosphate => 2'-Deoxy-5-hydroxymethylcytidine-5'-triphosphate. 2'-Deoxy-5-hydroxymethylcytidine-5'-diphosphate + ATP <=> 2'-Deoxy-5-hydroxymethylcytidine-5'-triphosphate + ADP (R00139, EC 2.7.4.6). Catalysed by nucleoside-diphosphate kinase: ndk.
- dCTP => dUTP. dCTP + H2O <=> dUTP + Ammonia (R02325, EC 3.5.4.13). Catalysed by dCTP deaminase: dcd (ABSY19_06770).
- 5-Methylcytosine => Thymine. 5-Methylcytosine + H2O <=> Thymine + Ammonia (R01411, EC 3.5.4.1). Catalysed by cytosine/creatinine deaminase: ABSY19_01865, ABSY19_17300; cytosine/creatinine deaminase: ABSY19_25725.
- 3'-UMP => Uridine. 3'-UMP + H2O <=> Uridine + Orthophosphate (R01877, EC 3.1.3.6). Catalysed by 5'/3'-nucleotidase: surE.
- 3'-CMP => Cytidine. 3'-CMP + H2O <=> Cytidine + Orthophosphate (R02370, EC 3.1.3.6). Catalysed by 5'/3'-nucleotidase: surE.

[Modules complete in this genome]
- Pyrimidine ribonucleotide biosynthesis, UMP => UDP/UTP,CDP/CTP (M00052)
- Deoxyribonucleotide biosynthesis, ADP/GDP/CDP/UDP => dATP/dGTP/dCTP/dUTP (M00053)
- Pyrimidine deoxyribonucleotide biosynthesis, UDP => dTTP (M00938)
